De Novo Triacylglycerol Biosynthesis TG(i-22:0/i-22:0/i-18:0) (SMP0104368, PW105408)

Organism: Mus musculus
Category: Metabolite Pathway / Metabolic
Propagated by homology from SMP0042415

Description:
A triglyceride (TG, triacylglycerol, TAG, or triacylglyceride) is an ester derived from glycerol and three fatty acids. Triglycerides are the main constituents of body fat in humans and other animals, as well as vegetable fat. They are also present in the blood to enable the bidirectional transference of adipose fat and blood glucose from the liver, and are a major component of human skin oils (Wikipedia). De novo biosynthesis of triglycerides is also known as the phosphatidic acid pathway, and it is mainly associated with the liver and adipose tissue. All membrane-localized enzymes are coloured dark green in the image. First, dihydroxyacetone phosphate (or glycerone phosphate) from glycolysis is used by the cytosolic enzyme glycerol-3-phosphate dehydrogenase [NAD(+)] to synthesize sn-glycerol 3-phosphate. Second, the mitochondrial outer membrane enzyme glycerol-3-phosphate acyltransferase esterifies an acyl-group to the sn-1 position of sn-glycerol 3-phosphate to form 1-acyl-sn-glycerol 3-phosphate (lysophosphatidic acid or LPA). The next three steps are localized to the endoplasmic reticulum membrane. The enzyme 1-acyl-sn-glycerol-3-phosphate acyltransferase converts LPA into phosphatidic acid (1,2-diacyl-sn-glycerol 3-phosphate) by esterifying an acyl-group to the sn-2 position of the glycerol backbone. Next, magnesium-dependent phosphatidate phosphatase catalyzes the conversion of phosphatidic acid into diacylglycerol. Last, the enzyme diacylglycerol O-acyltransferase synthesizes triacylglycerol from diacylglycerol and a fatty acyl-CoA.

Reactions and transport:
1. NADH + Dihydroxyacetone phosphate + Hydrogen Ion => NAD + Glycerol 3-phosphate; enzyme: Glycerol-3-phosphate dehydrogenase [NAD(+)], cytoplasmic (Gpd1)
2. Isodocosanoyl-CoA + Glycerol 3-phosphate => Coenzyme A + LPA(i-22:0/0:0); enzyme: Glycerol-3-phosphate acyltransferase 1, mitochondrial (Gpam)
3. Transport: LPA(i-22:0/0:0) [Mitochondrial Outer Membrane] => LPA(i-22:0/0:0) [Endoplasmic Reticulum Membrane]
4. LPA(i-22:0/0:0) + Isodocosanoyl-CoA => Coenzyme A + PA(i-22:0/i-22:0); enzyme: 1-acyl-sn-glycerol-3-phosphate acyltransferase beta (Agpat2)
5. Water + PA(i-22:0/i-22:0) => DG(i-22:0/i-22:0/0:0) + Phosphate; enzyme: Phosphatidate phosphatase LPIN1 (Lpin1)
6. DG(i-22:0/i-22:0/0:0) + Isooctadecanoyl-CoA => Coenzyme A + TG(i-22:0/i-22:0/i-18:0); enzyme: Diacylglycerol O-acyltransferase 1 (Dgat1)

Linked pathways:
Glycolysis via Dihydroxyacetone phosphate

Proteins:
Diacylglycerol O-acyltransferase 1 (Dgat1, Q9Z2A7); Glycerol-3-phosphate acyltransferase 1, mitochondrial (Gpam, Q61586); Phosphatidate phosphatase LPIN1 (Lpin1, Q91ZP3); 1-acyl-sn-glycerol-3-phosphate acyltransferase beta (Agpat2, Q8K3K7); Glycerol-3-phosphate dehydrogenase [NAD(+)], cytoplasmic (Gpd1, P13707)

Metabolites:
Coenzyme A; DG(i-22:0/i-22:0/0:0); Dihydroxyacetone phosphate; Glycerol 3-phosphate; Hydrogen Ion; Isodocosanoyl-CoA; Isooctadecanoyl-CoA; LPA(i-22:0/0:0); NAD; NADH; PA(i-22:0/i-22:0); Phosphate; TG(i-22:0/i-22:0/i-18:0); Water

References:
PMID 8944226, PMID 3027100, PMID 3755721, PMID 3015943, PMID 11792863, PMID 11138012, PMID 16141072